# Phosphatidylethanolamine Biosynthesis PE(20:2(11Z,14Z)/15:0) (SMP0150628, PW152297)

Organism: Bos taurus
Category: Metabolite Pathway / Metabolic
Propagated by homology from SMP0015463

## Description
Phosphatidylethanolamines (PE) are a class of phospholipids that incorporate a phosphoric acid headgroup into a diacylglycerol backbone. They are the second most abundant phospholipid in eukaryotic cell membranes, and contrary to phosphatidylcholine, it is concentrated with phosphatidylserine in the cell membrane's inner leaflet. In Homo sapiens, there exist two phosphatidylethanolamine biosynthesis pathways. In the visualization, all enzymes that are dark green in colour are membrane-localized. The first pathway synthesizes phosphatidylethanolamine from ethanolamine via the Kennedy pathway. First, the cytosol-localized enzyme choline/ethanolamine kinase catalyzes the conversion of choline into phosphocholine. Second, choline-phosphate cytidylyltransferase, localized to the endoplasmic reticulum membrane, catalyzes the conversion of phosphocholine to CDP-choline. Last, choline/ethanolaminephosphotransferase catalyzes phosphatidylcholine biosynthesis from CDP-choline. It requires either magnesium or manganese ions as cofactors. Phosphatidylethanolamine is also synthesized from phosphatidylserine at the mitochondrial inner membrane by phosphatidylserine decarboxylase. Phosphatidylserine, itself, is synthesized using a base-exchange reaction with phosphatidylcholine. This reaction is catalyzed by phosphatidylserine synthase which is located in the endoplasmic reticulum membrane.

## Reactions among these elements
1. Ethanolamine + Adenosine triphosphate => O-Phosphoethanolamine + Adenosine diphosphate + Hydrogen Ion; catalysed by Choline/ethanolamine kinase
2. Cytidine triphosphate + O-Phosphoethanolamine => Pyrophosphate + CDP-ethanolamine; catalysed by Ethanolamine-phosphate cytidylyltransferase (PCYT2)
3. CDP-ethanolamine + DG(20:2(11Z,14Z)/15:0/0:0) => Cytidine monophosphate + PE(20:2(11Z,14Z)/15:0); catalysed by Choline/ethanolaminephosphotransferase
4. PC(20:2(11Z,14Z)/15:0) + L-Serine => Choline + PS(20:2(11Z,14Z)/15:0); catalysed by Phosphatidylserine synthase
5. PS(20:2(11Z,14Z)/15:0) => PE(20:2(11Z,14Z)/15:0) + Carbon dioxide; catalysed by Phosphatidylserine decarboxylase

## Proteins
Ethanolamine-phosphate cytidylyltransferase (PCYT2, Q5EA75)

## Metabolites
Adenosine diphosphate; Adenosine triphosphate; Carbon dioxide; CDP-ethanolamine; Choline; Cytidine monophosphate; Cytidine triphosphate; DG(20:2(11Z,14Z)/15:0/0:0); Ethanolamine; Hydrogen Ion; L-Serine; O-Phosphoethanolamine; PC(20:2(11Z,14Z)/15:0); PE(20:2(11Z,14Z)/15:0); Phosphatidylcholine; PS(20:2(11Z,14Z)/15:0); Pyrophosphate

## References
PMID 19393038, PMID 16305752, PMID 6859873